2702.434 (emmamglass/bacterialvaginosis_interactions): genome-scale metabolic model of Gardnerella vaginalis
File 2702.434.sbml in the GitHub repository emmamglass/bacterialvaginosis_interactions.

The model has 820 reactions, 887 metabolites and 429 genes. Metabolites by compartment: cytosol 778, extracellular 109.
The model file names no subsystems; reactions are grouped by the subsystem or pathway that their identifiers have in BiGG, VMH, KEGG or MetaCyc, so a group may be only a fragment of its pathway.

Subsystems (reactions, genes):
- Exchange and demand reactions: 110, 0
- Reactions with no subsystem: 92, 52
- Transport: 64, 0
- Purine metabolism: 61, 56
- Pyrimidine metabolism: 34, 34
- Fatty acid biosynthesis: 33, 5
- Metabolism of xenobiotics by cytochrome P450: 20, 2
- Glycolysis / Gluconeogenesis: 18, 31
- Pentose phosphate pathway: 16, 23
- Cysteine and methionine metabolism: 15, 22
- Phenylalanine, tyrosine and tryptophan biosynthesis: 14, 12
- Arginine and proline metabolism: 14, 12
- One carbon pool by folate: 14, 9
- Starch and sucrose metabolism: 13, 18
- Amino sugar and nucleotide sugar metabolism: 13, 13
- Nicotinate and nicotinamide metabolism: 12, 13
- Glycine, serine and threonine metabolism: 12, 12
- Pantothenate and CoA biosynthesis: 11, 7
- Alanine, aspartate and glutamate metabolism: 9, 13
- Porphyrin and chlorophyll metabolism: 9, 10
- Terpenoid backbone biosynthesis: 9, 6
- Thiamine metabolism: 8, 7
- Fructose and mannose metabolism: 8, 8
- Pentose and glucuronate interconversions: 8, 8
- Folate biosynthesis: 8, 5
- Peptidoglycan biosynthesis: 8, 6
- Galactose metabolism: 7, 18
- Ubiquinone and other terpenoid-quinone biosynthesis: 7, 4
- Glycerophospholipid metabolism: 7, 6
- Phenylalanine metabolism: 6, 10
- Streptomycin biosynthesis: 6, 11
- Drug metabolism - other enzymes: 6, 5
- Glycerolipid metabolism: 6, 7
- Sphingolipid metabolism: 6, 6
- Tyrosine metabolism: 5, 5
- Propanoate metabolism: 5, 6
- Aminobenzoate degradation: 4, 4
- Selenocompound metabolism: 4, 12
- Riboflavin metabolism: 4, 3
- Pyruvate metabolism: 4, 4
- Drug metabolism - cytochrome P450: 4, 2
- Valine, leucine and isoleucine degradation: 4, 3
- Primary bile acid biosynthesis: 4, 1
- Taurine and hypotaurine metabolism: 3, 2
- Nitrogen metabolism: 3, 5
- Chloroalkane and chloroalkene degradation: 3, 3
- Glyoxylate and dicarboxylate metabolism: 3, 4
- D-Glutamine and D-glutamate metabolism: 3, 4
- Lysine biosynthesis: 3, 6
- Vitamin B6 metabolism: 3, 2
- Valine, leucine and isoleucine biosynthesis: 3, 3
- Carbon fixation in photosynthetic organisms: 3, 4
- Cyanoamino acid metabolism: 2, 2
- Histidine metabolism: 2, 2
- Tryptophan metabolism: 2, 3
- molybdenum cofactor biosynthesis: 2, 3
- Fatty Acid Degradation: 2, 3
- Glutathione metabolism: 2, 1
- Aminoacyl-tRNA biosynthesis: 2, 4
- Biotin metabolism: 2, 2
- D-Alanine metabolism: 2, 4
- Inositol phosphate metabolism: 2, 1
- Citrate cycle (TCA cycle): 2, 3
- Naphthalene degradation: 2, 2
- Methane metabolism: 2, 2
- Butanoate metabolism: 2, 2
- pyoverdine I biosynthesis: 2, 0
- archaetidylserine and archaetidylethanolamine biosynthesis: 2, 0
- hypotaurine degradation: 2, 0
- Carotenoid biosynthesis: 2, 0
- Phenylpropanoid biosynthesis: 1, 2
- Chlorocyclohexane and chlorobenzene degradation: 1, 1
- S-methyl-5'-thioadenosine degradation III: 1, 1
- Styrene degradation: 1, 2
- phenazine-1-carboxylate biosynthesis: 1, 1
- cyanate degradation: 1, 1
- glycerol degradation V: 1, 1
- superpathway of seleno-compound metabolism: 1, 2
- Fatty acid elongation: 1, 1
- lactose degradation II: 1, 4
- Limonene and pinene degradation: 1, 1
- Caprolactam degradation: 1, 1
- Sulfur metabolism: 1, 1
- Butirosin and neomycin biosynthesis: 1, 1
- enterobacterial common antigen biosynthesis: 1, 1
- Synthesis and degradation of ketone bodies: 1, 1
- Glycosphingolipid biosynthesis - ganglio series: 1, 4
- Steroid hormone biosynthesis: 1, 1
- Retinol metabolism: 1, 1
- Ascorbate and aldarate metabolism: 1, 1
- base-degraded thiamine salvage: 1, 1
- ribose phosphorylation: 1, 1
- Biosynthesis of ansamycins: 1, 2
- L-methionine biosynthesis IV (archaea): 1, 0
- superpathway of phospholipid biosynthesis I (bacteria): 1, 0
- beta-Alanine metabolism: 1, 0
- indole-3-acetate degradation: 1, 0
- assimilatory sulfate reduction II: 1, 0
- cellulose degradation I (cellulosome): 1, 0
- fructoselysine and psicoselysine degradation: 1, 0
- L-proline biosynthesis II (from arginine): 1, 0
- superpathway of ergosterol biosynthesis I: 1, 0
- poly(ribitol phosphate) wall teichoic acid biosynthesis I (B. subtilis): 1, 0
- iron reduction and absorption: 1, 0
- hydrogen production I: 1, 0

Biomass reaction Biomass Reaction: 0.4 Protein biosynthesis + 0.15 RNA transcription + 0.05 DNA replication + 0.05 Lipid + 0.2 Cell Wall polymer + 0.2 Cofactor Pool + 20 H2O + 20 ATP => Biomass + 20 ADP + 20 Phosphate